Cardiolipin Biosynthesis CL(16:1(9Z)/16:1(9Z)/18:0/18:2(9Z,12Z)) (SMP0098694, PW099717)

Organism: Drosophila melanogaster
Category: Metabolite Pathway / Metabolic

Summary
Cardiolipin (CL) is an important component of the inner mitochondrial membrane where it constitutes about 20% of the total lipid composition. It is essential for the optimal function of numerous enzymes that are involved in mitochondrial energy metabolism (Wikipedia). Cardiolipin biosynthesis occurs mainly in the mitochondria, but there also exists an alternative synthesis route for CDP-diacylglycerol that takes place in the endoplasmic reticulum. This second route may supplement this pathway. All membrane-localized enzymes are coloured dark green in the image. First, dihydroxyacetone phosphate (or glycerone phosphate) from glycolysis is used by the cytosolic enzyme glycerol-3-phosphate dehydrogenase [NAD(+)] to synthesize sn-glycerol 3-phosphate. Second, the mitochondrial outer membrane enzyme glycerol-3-phosphate acyltransferase esterifies an acyl-group to the sn-1 position of sn-glycerol 3-phosphate to form 1-acyl-sn-glycerol 3-phosphate (lysophosphatidic acid or LPA). Third, the enzyme 1-acyl-sn-glycerol-3-phosphate acyltransferase converts LPA into phosphatidic acid (PA or 1,2-diacyl-sn-glycerol 3-phosphate) by esterifying an acyl-group to the sn-2 position of the glycerol backbone. PA is then transferred to the inner mitochondrial membrane to continue cardiolipin synthesis. Fourth, magnesium-dependent phosphatidate cytidylyltransferase catalyzes the conversion of PA into CDP-diacylglycerol. Fifth, CDP-diacylglycerol--glycerol-3-phosphate 3-phosphatidyltransferase synthesizes phosphatidylglycerophosphate (PGP). Sixth, phosphatidylglycerophosphatase and protein-tyrosine phosphatase dephosphorylates PGP to form phosphatidylglycerol (PG). Last, cardiolipin synthase catalyzes the synthesis of cardiolipin by transferring a phosphatidyl group from a second CDP-diacylglycerol to PG. It requires a divalent metal cation cofactor.

Proteins
Phosphatidate cytidylyltransferase (CdsA-RA, B6IDT4); BcDNA.GH07066 (mino, Q9Y137); 1-acyl-sn-glycerol-3-phosphate acyltransferase (Agpat1, Q9VYJ4); Glycerol-3-phosphate dehydrogenase [NAD(+)], cytoplasmic (Gpdh, Q9VML0); CDP-diacylglycerol--glycerol-3-phosphate 3-phosphatidyltransferase (PL D, Q9VE36); Phosphatidylglycerophosphatase and protein-tyrosine phosphatase 1 (PTPMT1, Q9VCI6); Probable cardiolipin synthase (CMP-forming) (CLS, Q9VBN4)

Metabolites
CDP-DG(16:1(9Z)/16:1(9Z)); CDP-DG(18:0/18:2(9Z,12Z)); CL(16:1(9Z)/16:1(9Z)/18:0/18:2(9Z,12Z)); Coenzyme A; Cytidine monophosphate; Cytidine triphosphate; Dihydroxyacetone phosphate; Glycerol 3-phosphate; Hydrogen Ion; LPA(16:1(9Z)/0:0); NAD; NADH; PA(16:1(9Z)/16:1(9Z)); PG(16:1(9Z)/16:1(9Z)); PGP(16:1(9Z)/16:1(9Z)); Palmitoleyl-CoA; Phosphate; Pyrophosphate; Water

Steps
1. NADH + Dihydroxyacetone phosphate + Hydrogen Ion => NAD + Glycerol 3-phosphate; enzyme: Glycerol-3-phosphate dehydrogenase [NAD(+)], cytoplasmic (Gpdh)
2. Palmitoleyl-CoA + Glycerol 3-phosphate => Coenzyme A + LPA(16:1(9Z)/0:0); enzyme: BcDNA.GH07066 (mino)
3. LPA(16:1(9Z)/0:0) + Palmitoleyl-CoA => Coenzyme A + PA(16:1(9Z)/16:1(9Z)); enzyme: 1-acyl-sn-glycerol-3-phosphate acyltransferase (Agpat1)
4. Transport: PA(16:1(9Z)/16:1(9Z)) [Mitochondrial Outer Membrane] => PA(16:1(9Z)/16:1(9Z)) [Mitochondrial Inner Membrane]
5. Cytidine triphosphate + PA(16:1(9Z)/16:1(9Z)) => CDP-DG(16:1(9Z)/16:1(9Z)) + Pyrophosphate; enzyme: Phosphatidate cytidylyltransferase (CdsA-RA); EC 2.7.7.41
6. CDP-DG(16:1(9Z)/16:1(9Z)) + Glycerol 3-phosphate => Cytidine monophosphate + PGP(16:1(9Z)/16:1(9Z)); enzyme: CDP-diacylglycerol--glycerol-3-phosphate 3-phosphatidyltransferase (PL D); EC 2.7.8.5
7. PGP(16:1(9Z)/16:1(9Z)) + Water => PG(16:1(9Z)/16:1(9Z)) + Phosphate; enzyme: Phosphatidylglycerophosphatase and protein-tyrosine phosphatase 1 (PTPMT1)
8. CDP-DG(18:0/18:2(9Z,12Z)) + PG(16:1(9Z)/16:1(9Z)) => Cytidine monophosphate + CL(16:1(9Z)/16:1(9Z)/18:0/18:2(9Z,12Z)); enzyme: Probable cardiolipin synthase (CMP-forming) (CLS)

Linked pathways
Glycolysis via Dihydroxyacetone phosphate

References
PMID 21676256, PMID 22409430, PMID 21985965, PMID 10731132, PMID 12537568, PMID 12537572